39778.224 (emmamglass/PATHGENN): Transport
Organism: Veillonella dispar
35 reactions.
The model file names no subsystems; reactions are grouped by the subsystem or pathway that their identifiers have in BiGG, VMH, KEGG or MetaCyc, so a group may be only a fragment of its pathway.

1. manganese transport in via permease (no H+)
   Mn2+ [extracellular] -> Mn2+ [cytosol]

2. calcium (Ca+2) transport via diffusion (extracellular to periplasm)
   Ca2+ [extracellular] -> Ca2+ [cytosol]

3. L-leucine transport via diffusion (extracellular to periplasm)
   L-Leucine [extracellular] -> L-Leucine [cytosol]

4. Nicotinamide Transport
   Nicotinamide [extracellular] -> Nicotinamide [cytosol]

5. tryptophan uptake
   L-Tryptophan [extracellular] -> L-Tryptophan [cytosol]

6. L-methionine transport via diffusion (extracellular to periplasm)
   L-Methionine [extracellular] -> L-Methionine [cytosol]

7. chloride (Cl-1) transport via diffusion (extracellular to periplasm)
   Cl- [extracellular] -> Cl- [cytosol]

8. L-cysteine transport via diffusion (extracellular to periplasm)
   L-Cysteine [extracellular] -> L-Cysteine [cytosol]

9. phosphate transport via diffusion (extracellular to periplasm)
   Phosphate [extracellular] -> Phosphate [cytosol]

10. L-histidine transport via diffusion (extracellular to periplasm)
   L-Histidine [extracellular] -> L-Histidine [cytosol]

11. Trans-Rxnbwi-115362.Ce.Maizeexp.Val_Val
   L-Valine [extracellular] -> L-Valine [cytosol]

12. cytosine transport via diffusion (extracellular to periplasm)
   Cytosine [extracellular] -> Cytosine [cytosol]

13. L-arginine transport via diffusion
   L-Arginine [extracellular] -> L-Arginine [cytosol]

14. Hypoxanthine transport via diffusion (extracellular to periplasm)
   HYXN [extracellular] -> HYXN [cytosol]

15. Riboflavin permease
   Riboflavin [extracellular] -> Riboflavin [cytosol]

16. magnesium transport in/out via permease (no H+), EC 1.A.35.-.-
   Mg [extracellular] -> Mg [cytosol]

17. TRANS-RXN0-240.cp
   BIOT [extracellular] -> BIOT [cytosol]

18. cobalt (Co+2) transport via diffusion (extracellular to periplasm)
   Co2+ [extracellular] -> Co2+ [cytosol]

19. Folate Transport (Plasma Membrane)
   Folate [extracellular] -> Folate [cytosol]

20. Potassium uptake, EC 1.A.1.-.-
   K+ [extracellular] -> K+ [cytosol]

21. L-isoleucine transport via diffusion (extracellular to periplasm)
   L-Isoleucine [extracellular] -> L-Isoleucine [cytosol]

22. L-tyrosine transport via diffusion (extracellular to periplasm)
   L-Tyrosine [extracellular] -> L-Tyrosine [cytosol]

23. Pyridoxine active transporter
   H2O [cytosol] + ATP [cytosol] + Pyridoxol [extracellular] -> ADP [cytosol] + Phosphate [cytosol] + H+ [cytosol] + Pyridoxol [cytosol]

24. Trans-Rxnavi-26433.Ce.Brachyexp.2-Deoxyribose_2-Deoxyribose
   Thyminose [extracellular] -> Thyminose [cytosol]

25. L-lysine transport via diffusion (extracellular to periplasm)
   L-Lysine [extracellular] -> L-Lysine [cytosol]

26. L-threonine transport via diffusion (extracellular to periplasm)
   L-Threonine [extracellular] -> L-Threonine [cytosol]

27. Alanine-Sodium Symporter
   L-Alanine [extracellular] + Na+ [extracellular] -> L-Alanine [cytosol] + Na+ [cytosol]

28. D-Glucose Transport Via Pep:Pyr Pts
   D-Glucose [extracellular] + Phosphoenolpyruvate [cytosol] -> Pyruvate [cytosol] + D-glucose-6-phosphate [cytosol]

29. Na+/Proline-L Symporter
   L-Proline [extracellular] + Na+ [extracellular] -> L-Proline [cytosol] + Na+ [cytosol]

30. L-phenylalanine transport via diffusion (extracellular to periplasm)
   L-Phenylalanine [extracellular] -> L-Phenylalanine [cytosol]

31. L-serine via sodium symport (periplasm)
   L-Serine [extracellular] + Na+ [extracellular] -> L-Serine [cytosol] + Na+ [cytosol]

32. L-glutamine transport via diffusion (extracellular to periplasm)
   L-Glutamine [extracellular] -> L-Glutamine [cytosol]

33. Trans-Rxnbwi-115362.Ce.Maizeexp.Gly_Gly
   Glycine [extracellular] -> Glycine [cytosol]

34. aspartate-glutamate peroxisomal shuttle
   L-Glutamate [extracellular] + L-Aspartate [extracellular] -> L-Glutamate [cytosol] + L-Aspartate [cytosol]

35. Trans-Rxnbwi-115362.Ce.Maizeexp.Asn_Asn
   L-Asparagine [extracellular] -> L-Asparagine [cytosol]